# Novobiocin biosynthesis - Helicobacter pylori oki112
KEGG pathway hpyc00401
Organism: Helicobacter pylori oki112 (Prokaryotes > Bacteria > Campylobacterota > Helicobacter)
Projected from a reference pathway through KEGG orthologs, so not all of it need apply to this organism.
Class: Metabolism > Biosynthesis of other secondary metabolites

Reactions
- L-Tyrosine <=> 3-(4-Hydroxyphenyl)pyruvate. L-Tyrosine + 2-Oxoglutarate <=> 3-(4-Hydroxyphenyl)pyruvate + L-Glutamate (R00734, EC 2.6.1.1). Catalysed by aspartate aminotransferase: HPOKI112_03690.
- Prephenate => 3-(4-Hydroxyphenyl)pyruvate. Prephenate + NAD+ <=> 3-(4-Hydroxyphenyl)pyruvate + CO2 + NADH + H+ (R01728, EC 1.3.1.12). Catalysed by prephenate dehydrogenase: HPOKI112_00370.
